BC (cumbof/muODE): adenine and adenosine salvage III
Organism: an organism or community that the file does not name
20 reactions and 4 genes.

- H+ + H2O + Adenosine => NH3 + Inosine in the cytosol. Adenosine aminohydrolase (EC 3.5.4.4), encoded by CP022412_2_1617.
- Phosphate + Inosine <=> Ribose 1-phosphate + HYXN in the cytosol. inosine:phosphate alpha-D-ribosyltransferase (EC 2.4.2.1), encoded by CP022412_2_1617 or CP022412_2_3407.
- PRPP + HYXN => H+ + PPi + IMP in the cytosol. IMP:diphosphate phospho-D-ribosyltransferase (EC 2.4.2.8), no gene assigned.
- Phosphate + Deoxyinosine <=> HYXN + deoxyribose-1-phosphate in the cytosol. Deoxyinosine:orthophosphate ribosyltransferase (EC 2.4.2.1), encoded by CP022412_2_1617 or CP022412_2_3407.
- Phosphate + Deoxyguanosine <=> Guanine + deoxyribose-1-phosphate in the cytosol. Deoxyguanosine:orthophosphate ribosyltransferase (EC 2.4.2.1), encoded by CP022412_2_1617 or CP022412_2_3407.
- PRPP + Guanine => H+ + PPi + GMP in the cytosol. GMP:diphosphate 5-phospho-alpha-D-ribosyltransferase (EC 2.4.2.22), encoded by CP022412_2_770.
- Phosphate + Guanosine <=> Ribose 1-phosphate + Guanine in the cytosol. guanosine:phosphate alpha-D-ribosyltransferase (EC 2.4.2.1), encoded by CP022412_2_1617 or CP022412_2_3407.
- Phosphate + Adenosine <=> Adenine + Ribose 1-phosphate in the cytosol. Adenosine:phosphate alpha-D-ribosyltransferase (EC 2.4.2.1), encoded by CP022412_2_1617 or CP022412_2_3407.
- PRPP + Adenine => H+ + AMP + PPi in the cytosol. AMP:diphosphate phospho-D-ribosyltransferase (EC 2.4.2.7), encoded by CP022412_2_770.
- Phosphate + Deoxyadenosine <=> Adenine + deoxyribose-1-phosphate in the cytosol. Deoxyadenosine:orthophosphate ribosyltransferase (EC 2.4.2.1), encoded by CP022412_2_1617 or CP022412_2_3407.
- Phosphate + Deoxyuridine <=> Uracil + deoxyribose-1-phosphate in the cytosol. deoxyuridine:orthophosphate 2-deoxy-D-ribosyltransferase (EC 2.4.2.1), encoded by CP022412_2_1617 or CP022412_2_3407.
- Phosphate + Nebularine <=> Ribose 1-phosphate + Purine in the cytosol. purine-nucleoside:phosphate ribosyltransferase (EC 2.4.2.1), encoded by CP022412_2_1617 or CP022412_2_3407.
- Phosphate + N-Ribosylnicotinamide => H+ + Ribose 1-phosphate + Nicotinamide in the cytosol. N-Ribosylnicotinamide:orthophosphate ribosyltransferase (EC 2.4.2.1), encoded by CP022412_2_1617 or CP022412_2_3407.
- Phosphate + Nicotinate D-ribonucleoside => H+ + Ribose 1-phosphate + Niacin in the cytosol. Nicotinate D-ribonucleoside:orthophosphate ribosyltransferase (EC 2.4.2.1), encoded by CP022412_2_1617 or CP022412_2_3407.
- Phosphate + Xanthosine => Ribose 1-phosphate + XAN in the cytosol. Xanthosine:orthophosphate ribosyltransferase (EC 2.4.2.1), encoded by CP022412_2_1617 or CP022412_2_3407.
- PRPP + XAN => H+ + PPi + XMP in the cytosol. XMP:pyrophosphate phosphoribosyltransferase (EC 2.4.2.22), encoded by CP022412_2_2058.
- H+ + H2O + Deoxyadenosine => NH3 + Deoxyinosine in the cytosol. Deoxyadenosine aminohydrolase (EC 3.5.4.4), encoded by CP022412_2_1617.
- PRPP + Mercaptopurine <=> PPi + 6-Thioinosine 5'-monophosphate in the cytosol. 6-thioinosine 5'-monophosphate:diphosphate phospho-D-ribosyltransferase (EC 2.4.2.8), no gene assigned.
- PRPP + 6-Methylmercaptopurine => PPi + 6-Methylthioinosine-5'-monophosphate in the cytosol. 6-methylthiopurine 5'-monophosphate ribonucleotide:diphosphate phospho-D-ribosyltransferase (EC 2.4.2.8), no gene assigned.
- PRPP + Thioguanine <=> PPi + 6-Thioguanosine monophosphate in the cytosol. 6-thioguanosine monophosphate:diphosphate phospho-D-ribosyltransferase (EC 2.4.2.8), no gene assigned.

Genes: CP022412_2_770, CP022412_2_1617, CP022412_2_3407, CP022412_2_2058